One subsystem of 2828363.26 (emmamglass/ProbioticsAndWomensHealth), a genome-scale metabolic model of Corynebacterium kroppenstedtii: 14 reactions and 9 genes.
The model file names no subsystems; reactions are grouped by the subsystem or pathway that their identifiers have in BiGG, VMH, KEGG or MetaCyc, so a group may be only a fragment of its pathway.
The model names genes by KEGG entries, such as ckp:ckrop_0257. These are probably homologs, not this organism's own genes.

1. 3-Hydroxyacyl-Coa Dehydrogenase (C8:0), EC 1.1.1.211, 1.1.1.35
   3-Oxooctanoyl-CoA + NADH + H+ <=> NAD + (S)-Hydroxyoctanoyl-CoA  (cytosol)
   Genes: ckp:ckrop_0257 or cbw:RR42_s3042

2. Enoyl-Coa Hydratase (C8:0), EC 4.2.1.17, 4.2.1.74
   (S)-Hydroxyoctanoyl-CoA <=> (2E)-Octenoyl-CoA + H2O  (cytosol)
   Genes: cxe:FOB82_02240 or ckp:ckrop_0257 or dex:HWD60_13890 or crd:CRES_0096 or ckp:ckrop_0451

3. 3-Hydroxyacyl-Coa Dehydrogenase (C12:0), EC 1.1.1.211, 1.1.1.35
   3-Oxododecanoyl-CoA + NADH + H+ <=> NAD + (S)-3-Hydroxydodecanoyl-CoA  (cytosol)
   Genes: ckp:ckrop_0257 or cbw:RR42_s3042

4. Enoyl-Coa Hydratase (C12:0), EC 4.2.1.17, 4.2.1.74
   (S)-3-Hydroxydodecanoyl-CoA <=> (2E)-Dodecenoyl-CoA + H2O  (cytosol)
   Genes: cxe:FOB82_02240 or ckp:ckrop_0257 or dex:HWD60_13890 or crd:CRES_0096 or ckp:ckrop_0451

5. 3-Hydroxyacyl-Coa Dehydrogenase (C14:0), EC 1.1.1.211, 1.1.1.35
   3-Oxotetradecanoyl-CoA + NADH + H+ <=> NAD + (S)-3-Hydroxytetradecanoyl-CoA  (cytosol)
   Genes: ckp:ckrop_0257 or cbw:RR42_s3042

6. Enoyl-Coa Hydratase (C14:0), EC 4.2.1.17, 4.2.1.74
   (S)-3-Hydroxytetradecanoyl-CoA <=> (2E)-Tetradecenoyl-CoA + H2O  (cytosol)
   Genes: cxe:FOB82_02240 or ckp:ckrop_0257 or dex:HWD60_13890 or crd:CRES_0096 or ckp:ckrop_0451

7. 3-Hydroxyacyl-Coa Dehydrogenase (C16:0), EC 1.1.1.211, 1.1.1.35
   3-Oxopalmitoyl-CoA + NADH + H+ <=> NAD + (S)-3-Hydroxyhexadecanoyl-CoA  (cytosol)
   Genes: ckp:ckrop_0257 or cbw:RR42_s3042

8. Enoyl-Coa Hydratase (C16:0), EC 4.2.1.17, 4.2.1.74
   (S)-3-Hydroxyhexadecanoyl-CoA <=> (2E)-Hexadecenoyl-CoA + H2O  (cytosol)
   Genes: cxe:FOB82_02240 or ckp:ckrop_0257 or dex:HWD60_13890 or crd:CRES_0096 or ckp:ckrop_0451

9. (3S)-3-Hydroxyacyl-CoA hydro-lyase, EC 4.2.1.-, 4.2.1.134, 4.2.1.17
   (S)-3-Hydroxyacyl-CoA <=> trans-2-Enoyl-CoA + H2O  (cytosol)
   Genes: dex:HWD60_13890

10. Acetyl-Coa C-Acyltransferase, Putative / 3-Ketoacyl-Coa Thiolase, Putative, EC 2.3.1.16, 2.3.1.9
   Acetyl-CoA + Butyryl-CoA <=> CoA + 3-Oxohexanoyl-CoA  (cytosol)
   Genes: ckp:ckrop_0820 or ckp:ckrop_0476 or ckp:ckrop_0258

11. 3-Hydroxyacyl-Coa Dehydrogenase (C6:0), EC 1.1.1.211, 1.1.1.35
   3-Oxohexanoyl-CoA + NADH + H+ <=> NAD + (S)-Hydroxyhexanoyl-CoA  (cytosol)
   Genes: ckp:ckrop_0257 or cbw:RR42_s3042

12. Enoyl-Coa Hydratase (C6:0), EC 4.2.1.-, 4.2.1.17, 4.2.1.74
   (S)-Hydroxyhexanoyl-CoA <=> (2E)-Hexenoyl-CoA + H2O  (cytosol)
   Genes: cxe:FOB82_02240 or ckp:ckrop_0257 or dex:HWD60_13890 or crd:CRES_0096 or ckp:ckrop_0451

13. 3-Hydroxyacyl-Coa Dehydrogenase (C10:0), EC 1.1.1.211, 1.1.1.35
   3-Oxodecanoyl-CoA + NADH + H+ <=> NAD + (S)-Hydroxydecanoyl-CoA  (cytosol)
   Genes: cbw:RR42_s3042

14. Enoyl-Coa Hydratase (C10:0), EC 4.2.1.17, 4.2.1.74
   (S)-Hydroxydecanoyl-CoA <=> (2E)-Decenoyl-CoA + H2O  (cytosol)
   Genes: cxe:FOB82_02240 or ckp:ckrop_0257 or dex:HWD60_13890 or crd:CRES_0096 or ckp:ckrop_0451

Subsystem: Fatty acid elongation